One subsystem of AGORA2 Escherichia coli 75, a genome-scale metabolic model of Escherichia coli 75, version 2.01: 17 reactions and 22 genes.

- 5-amino-1-(5-phospho-D-ribosyl)imidazole-4-carboxylate + H+ → 5-amino-1-(5-phospho-D-ribosyl)imidazole + CO2 in the cytosol. 5aizc decarboxylase (EC 4.1.1.21), encoded by (EC75_RS04160 and EC75_RS04155) or EC75_RS04155 or EC75_RS04160.
- 5-Hydroxyisourate + H2O ⇌ 5-Hydroxy-2-oxo-4-ureido-2,5-dihydro-1H-imidazole-5-carboxylate + H+ in the cytosol. 5-Hydroxyisourate amidohydrolase, encoded by WP_000126534.1 or EC75_RS06715.
- Adenosine + H2O + H+ → Inosine + Ammonium in the cytosol. Adenosine Deaminase (EC 3.5.4.4), encoded by WP_000567490.1 or EC75_RS02385.
- Inosine + phosphate ⇌ Hypoxanthine + alpha-D-Ribose 1-phosphate in the cytosol. Purine-Nucleoside Phosphorylase (Inosine) (EC 2.4.2.1, 2.4.2.15), encoded by EC75_RS19365 or EC75_RS14670 or (WP_000224877.1 or WP_000084573.1).
- Deoxyinosine + phosphate ⇌ 2-Deoxy-D-ribose 1-phosphate + Hypoxanthine in the cytosol. Purine-Nucleoside Phosphorylase (Deoxyinosine) (EC 2.4.2.1, 2.4.2.4), encoded by EC75_RS19365 or EC75_RS14670 or (WP_000224877.1 or WP_000084573.1).
- 2-deoxyadenosine + phosphate ⇌ 2-Deoxy-D-ribose 1-phosphate + Adenine in the cytosol. Purine-Nucleoside Phosphorylase (Deoxyadenosine) (EC 2.4.2.1), encoded by EC75_RS19365 or EC75_RS14670 or (WP_000224877.1 or WP_000084573.1).
- Deoxyguanosine + phosphate ⇌ 2-Deoxy-D-ribose 1-phosphate + Guanine in the cytosol. Purine-Nucleoside Phosphorylase (Deoxyguanosine) (EC 2.4.2.1, 2.4.2.4), encoded by EC75_RS19365 or EC75_RS14670 or (WP_000084573.1 or WP_000224877.1).
- Guanine + H2O + H+ → Ammonium + Xanthine in the cytosol. Guanine Deaminase (EC 3.5.4.3), encoded by (WP_001336279.1 or EC75_RS11830) or (EC75_RS02385 or WP_000567490.1).
- Diphosphate + Xanthosine 5-phosphate ⇌ 5-Phospho-alpha-D-ribose 1-diphosphate + Xanthine in the cytosol. Xanthine phosphoribosyltransferase, reversible (EC 2.4.2.22, 2.4.2.8), encoded by EC75_RS20050 or EC75_RS00135 or WP_001291990.1.
- H2O + NAD+ + Xanthine → H+ + NADH + Urate in the cytosol. Xanthine:NAD+ Oxidoreductase (EC 1.17.1.4), encoded by EC75_RS11750 and EC75_RS11755 and unknown gene.
- Guanosine + phosphate ⇌ Guanine + alpha-D-Ribose 1-phosphate in the cytosol. Purine-Nucleoside Phosphorylase (Guanosine) (EC 2.4.2.1, 2.4.2.15), encoded by EC75_RS19365 or EC75_RS14670 or (WP_000084573.1 or WP_000224877.1).
- Nebularine + phosphate ⇌ Purine + alpha-D-Ribose 1-phosphate in the cytosol. Purine nucleoside:orthophosphate ribosyltransferase, encoded by WP_000084573.1 or WP_000224877.1.
- Adenosine + H2O → Adenine + D-ribose in the cytosol. adenosine hydrolase (EC 3.2.2.8), encoded by EC75_RS15810 or EC75_RS19590.
- Allantoin + H2O → allantoate + H+ in the cytosol. allantoinase (EC 3.5.2.5), encoded by EC75_RS04105.
- H2O + IMP → Inosine + phosphate in the cytosol. 5-Nucleotidase (IMP) (EC 3.1.3.5, 3.1.3.99), encoded by EC75_RS03950.
- NAD+ + (-)-Ureidoglycolate → H+ + NADH + Oxalureate in the cytosol. ureidoglycolate dehydrogenase (EC 1.1.1.154), encoded by EC75_RS04130 or EC75_RS04130.
- NADP+ + (-)-Ureidoglycolate ⇌ H+ + NADPH + Oxalureate in the cytosol. (S)-urdglyc[c]:nad[c]P+ oxidoreductase (EC 1.1.1.154), encoded by EC75_RS04130 or EC75_RS04130.

Subsystem: Purine catabolism